oleate beta-oxidation (reductase-dependent, yeast) in Isoalcanivorax pacificus
Subsystem of Alcanivorax-pacificus (paromita98/RECONSTRUCTION-OF-GENOME-SCALE-METABOLIC-MODEL), a genome-scale metabolic model of Isoalcanivorax pacificus. It holds 5 reactions and 2 genes.

1. 3-cis-Dodecenoyl-CoA delta3-cis-delta2-trans-isomerase, EC 5.3.3.8
   (3Z)-Dodecenoyl-CoA ⇌ H+ + (2E)-Dodecenoyl-CoA  (cytosol)
   Genes: NZ_CP004387_1_2463094_2461097 or NZ_CP004387_1_2848754_2850901

2. cis,cis-3,6-Dodecadienoyl-CoA delta3-cis-delta2-trans-isomerase, EC 5.3.3.8
   cis,cis-3,6-Dodecadienoyl-CoA ⇌ trans,cis-Lauro-2,6-dienoyl-CoA  (cytosol)
   Genes: NZ_CP004387_1_2463094_2461097 or NZ_CP004387_1_2848754_2850901

3. hexadecenoyl-coa cis-trans isomerization, EC 5.3.3.8
   Hexadecenoyl-CoA → H+ + (2E)-Hexadecenoyl-CoA  (cytosol)
   Genes: NZ_CP004387_1_2463094_2461097 or NZ_CP004387_1_2848754_2850901

4. Octadecenoyl-coa cis-trans isomerization, EC 5.3.3.8
   Octadecenoyl-CoA → (2E)-Octadecenoyl-CoA  (cytosol)
   Genes: NZ_CP004387_1_2463094_2461097 or NZ_CP004387_1_2848754_2850901

5. tetradecenoyl-coa cis-trans isomerization, EC 5.3.3.8
   Tetradecenoyl-CoA → H+ + (2E)-Tetradecenoyl-CoA  (cytosol)
   Genes: NZ_CP004387_1_2463094_2461097 or NZ_CP004387_1_2848754_2850901